Cardiolipin Biosynthesis CL(16:1(9Z)/16:1(9Z)/16:1(9Z)/18:1(9Z)) (SMP0077725, PW078741)

Organism: Bos taurus
Category: Metabolic

Description
Cardiolipin (CL) is an important component of the inner mitochondrial membrane where it constitutes about 20% of the total lipid composition. It is essential for the optimal function of numerous enzymes that are involved in mitochondrial energy metabolism. (Wikipedia) Cardiolipin biosynthesis occurs mainly in the mitochondria, but there also exists an alternative synthesis route for CDP-diacylglycerol that takes place in the endoplasmic reticulum. This second route may supplement this pathway. All membrane-localized enzymes are coloured dark green in the image. First, dihydroxyacetone phosphate (or glycerone phosphate) from glycolysis is used by the cytosolic enzyme glycerol-3-phosphate dehydrogenase [NAD(+)] to synthesize sn-glycerol 3-phosphate. Second, the mitochondrial outer membrane enzyme glycerol-3-phosphate acyltransferase esterifies an acyl-group to the sn-1 position of sn-glycerol 3-phosphate to form 1-acyl-sn-glycerol 3-phosphate (lysophosphatidic acid or LPA). Third, the enzyme 1-acyl-sn-glycerol-3-phosphate acyltransferase converts LPA into phosphatidic acid (PA or 1,2-diacyl-sn-glycerol 3-phosphate) by esterifying an acyl-group to the sn-2 position of the glycerol backbone. PA is then transferred to the inner mitochondrial membrane to continue cardiolipin synthesis. Fourth, magnesium-dependent phosphatidate cytidylyltransferase catalyzes the conversion of PA into CDP-diacylglycerol. Fifth, CDP-diacylglycerol--glycerol-3-phosphate 3-phosphatidyltransferase synthesizes phosphatidylglycerophosphate (PGP). Sixth, phosphatidylglycerophosphatase and protein-tyrosine phosphatase dephosphorylates PGP to form phosphatidylglycerol (PG). Last, cardiolipin synthase catalyzes the synthesis of cardiolipin by transferring a phosphatidyl group from a second CDP-diacylglycerol to PG. It requires a divalent metal cation cofactor.

Proteins
Glycerol-3-phosphate dehydrogenase [NAD(+)], cytoplasmic (GPD1, Q5EA88); Phosphatidate cytidylyltransferase 2 (CDS2, A0JNC1); Dihydroxyacetone phosphate acyltransferase (GNPAT, A4IF87); CDP-diacylglycerol--glycerol-3-phosphate 3-phosphatidyltransferase, mitochondrial (PGS1, Q2KJ28); CRLS1 protein (CRLS1, A5PJS7); Protein tyrosine phosphatase, mitochondrial 1 (PTPMT1, Q2NKZ7); 1-acyl-sn-glycerol-3-phosphate acyltransferase delta (AGPAT4, Q5E9R2)

Metabolites
CDP-DG(16:1(9Z)/16:1(9Z)); CDP-DG(16:1(9Z)/18:1(9Z)); CL(16:1(9Z)/16:1(9Z)/16:1(9Z)/18:1(9Z)); Coenzyme A; Cytidine monophosphate; Cytidine triphosphate; Dihydroxyacetone phosphate; Glycerol 3-phosphate; Hydrogen Ion; LPA(16:1(9Z)/0:0); NAD; NADH; PA(16:1(9Z)/16:1(9Z)); PG(16:1(9Z)/16:1(9Z)); PGP(16:1(9Z)/16:1(9Z)); Palmitoleyl-CoA; Phosphate; Pyrophosphate; Water

Steps
1. NADH + Dihydroxyacetone phosphate + Hydrogen Ion => NAD + Glycerol 3-phosphate; enzyme: Glycerol-3-phosphate dehydrogenase [NAD(+)], cytoplasmic (GPD1)
2. Palmitoleyl-CoA + Glycerol 3-phosphate => Coenzyme A + LPA(16:1(9Z)/0:0); enzyme: Dihydroxyacetone phosphate acyltransferase (GNPAT)
3. LPA(16:1(9Z)/0:0) + Palmitoleyl-CoA => Coenzyme A + PA(16:1(9Z)/16:1(9Z)); enzyme: 1-acyl-sn-glycerol-3-phosphate acyltransferase delta (AGPAT4)
4. Transport: PA(16:1(9Z)/16:1(9Z)) [Mitochondrial Outer Membrane] => PA(16:1(9Z)/16:1(9Z)) [Mitochondrial Inner Membrane]
5. Cytidine triphosphate + PA(16:1(9Z)/16:1(9Z)) => CDP-DG(16:1(9Z)/16:1(9Z)) + Pyrophosphate; enzyme: Phosphatidate cytidylyltransferase 2 (CDS2); EC 2.7.7.41
6. CDP-DG(16:1(9Z)/16:1(9Z)) + Glycerol 3-phosphate => Cytidine monophosphate + PGP(16:1(9Z)/16:1(9Z)); enzyme: CDP-diacylglycerol--glycerol-3-phosphate 3-phosphatidyltransferase, mitochondrial (PGS1); EC 2.7.8.5
7. PGP(16:1(9Z)/16:1(9Z)) + Water => PG(16:1(9Z)/16:1(9Z)) + Phosphate; enzyme: Protein tyrosine phosphatase, mitochondrial 1 (PTPMT1)
8. PG(16:1(9Z)/16:1(9Z)) + CDP-DG(16:1(9Z)/18:1(9Z)) => Cytidine monophosphate + CL(16:1(9Z)/16:1(9Z)/16:1(9Z)/18:1(9Z)); enzyme: CRLS1 protein (CRLS1)

Linked pathways
Glycolysis via Dihydroxyacetone phosphate